One subsystem of AGORA2 Staphylococcus aureus M1083, a genome-scale metabolic model of Staphylococcus aureus M1083, version 2.01: 18 reactions and 3 genes.

- L-alanyl-L-aspartate + H2O ⇌ L-alanine + L-aspartate in the cytosol. Hydrolysis of L-alanyl-L-aspartate (EC 3.4.11.23), encoded by WW3_RS13035 or WW3_RS07875 or WW3_RS10910. MetaNetX MNXR63966.
- L-alanyl-L-glutamine + H2O ⇌ L-alanine + L-glutamine in the cytosol. Hydrolysis of L-alanyl-L-glutamine (EC 3.4.11.23), encoded by WW3_RS13035 or WW3_RS07875 or WW3_RS10910. MetaNetX MNXR63967.
- L-alanyl-L-glutamate + H2O ⇌ L-alanine + L-glutamate in the cytosol. Hydrolysis of L-alanyl-L-glutamate (EC 3.4.11.23), encoded by WW3_RS13035 or WW3_RS07875 or WW3_RS10910. MetaNetX MNXR46338.
- L-alanylglycine + H2O ⇌ L-alanine + Glycine in the cytosol. Hydrolysis of L-alanylglycine (EC 3.4.11.23), encoded by WW3_RS13035 or WW3_RS07875 or WW3_RS10910. MetaNetX MNXR63968.
- L-alanyl-L-histidine + H2O ⇌ L-alanine + L-histidine in the cytosol. Hydrolysis of L-alanyl-L-histidine (EC 3.4.11.23), encoded by WW3_RS13035 or WW3_RS07875 or WW3_RS10910. MetaNetX MNXR63969.
- L-alanyl-L-leucine + H2O ⇌ L-alanine + L-leucine in the cytosol. Hydrolysis of L-alanyl-L-leucine (EC 3.4.11.23), encoded by WW3_RS13035 or WW3_RS07875 or WW3_RS10910. MetaNetX MNXR14387.
- L-alanyl-L-threonine + H2O ⇌ L-alanine + L-threonine in the cytosol. Hydrolysis of L-alanyl-L-threonine (EC 3.4.11.23), encoded by WW3_RS13035 or WW3_RS07875 or WW3_RS10910. MetaNetX MNXR80879.
- H2O + L-methionyl-L-alanine ⇌ L-alanine + L-methionine in the cytosol. Hydrolysis of L-methionyl-L-alanine (EC 3.4.11.23), encoded by WW3_RS13035 or WW3_RS07875 or WW3_RS10910. MetaNetX MNXR80876.
- Glycyl-L-methionine + H2O ⇌ Glycine + L-methionine in the cytosol. Hydrolysis of Glycyl-L-methionine (EC 3.4.11.23), encoded by WW3_RS13035 or WW3_RS07875 or WW3_RS10910. MetaNetX MNXR63965.
- Glycyl-L-asparagine + H2O ⇌ L-asparagine + Glycine in the cytosol. Hydrolysis of Glycyl-L-asparagine (EC 3.4.11.23), encoded by WW3_RS13035 or WW3_RS07875 or WW3_RS10910. MetaNetX MNXR63971.
- Glycyl-L-aspartate + H2O ⇌ L-aspartate + Glycine in the cytosol. Hydrolysis of Glycyl-L-aspartate (EC 3.4.11.23), encoded by WW3_RS13035 or WW3_RS07875 or WW3_RS10910. MetaNetX MNXR63975.
- Glycyl-L-glutamine + H2O ⇌ L-glutamine + Glycine in the cytosol. Hydrolysis of Glycyl-L-glutamine (EC 3.4.11.23), encoded by WW3_RS13035 or WW3_RS07875 or WW3_RS10910. MetaNetX MNXR63972.
- Glycyl-L-glutamate + H2O ⇌ L-glutamate + Glycine in the cytosol. Hydrolysis of Glycyl-L-glutamate (EC 3.4.11.23), encoded by WW3_RS13035 or WW3_RS07875 or WW3_RS10910. MetaNetX MNXR63973.
- Glycylleucine + H2O ⇌ Glycine + L-leucine in the cytosol. Hydrolysis of Glycylleucine (EC 3.4.11.2), encoded by WW3_RS13035 or WW3_RS07875 or WW3_RS10910. MetaNetX MNXR100349.
- Glycylphenylalanine + H2O ⇌ Glycine + L-phenylalanine in the cytosol. Hydrolysis of Glycylphenylalanine (EC 3.4.11.2), encoded by WW3_RS13035 or WW3_RS07875 or WW3_RS10910. MetaNetX MNXR100357.
- Glycylproline + H2O ⇌ Glycine + L-proline in the cytosol. Hydrolysis of Prolylglycine (EC 3.4.13.18), encoded by WW3_RS13035 or WW3_RS07875 or WW3_RS10910. MetaNetX MNXR100360.
- Glycyl-L-tyrosine + H2O ⇌ Glycine + L-tyrosine in the cytosol. Hydrolysis of Glycyl-L-tyrosine (EC 3.4.11.23), encoded by WW3_RS13035 or WW3_RS07875 or WW3_RS10910. MetaNetX MNXR29607.
- Gly-Cys + H2O → L-cysteine + Glycine in the cytosol. Gly-Cys aminopeptidase, encoded by WW3_RS13035 or WW3_RS07875 or WW3_RS10910. MetaNetX MNXR29604.

Subsystem: Peptide metabolism